Alanine, aspartate and glutamate metabolism in Enterococcus faecalis (strain 62)
Subsystem of Path2Models BMID000000142826, a genome-scale metabolic model of Enterococcus faecalis (strain 62). It holds 22 reactions and 19 genes.
The model assigns no subsystems; reactions are grouped by the KEGG pathway of their KEGG reaction, so a group may be only a fragment of its pathway. Arrows are two-way because the pipeline did not curate directions.

reaction | equation | compartment | EC | gene rule | PMID
MNXR55597_i: 5-phosphoribosylamine:diphosphate phospho-alpha-D-ribosyltransferase (glutamate-amidating) | H2O + L-glutamine zwitterion + 5-phosphoribosyl diphosphate <=> diphosphate(3-) + 5-phosphonato-D-ribosylaminium(1-) + L-glutamate | intracellular | 2.4.2.14 | EF62_2155 | -
MNXR33037_i: hydrogen-carbonate:L-glutamine amido-ligase (ADP-forming, carbamate-phosphorylating) | H2O + 2 ATP + L-glutamine zwitterion + bicarbonate <=> 2 H(+) + carbamoyl phosphate(2-) + 2 ADP + L-glutamate + phosphate | intracellular | 6.3.5.5 | EF62_2092 or EF62_2093 | -
MNXR856_i: carbamoyl-phosphate:L-aspartate carbamoyltransferase | H(+) + N-carbamoyl-L-aspartate(2-) + phosphate <=> carbamoyl phosphate(2-) + L-aspartate(1-) | intracellular | 2.1.3.2 | EF62_2095 | -
MNXR54990_i: IMP:L-aspartate ligase (GDP-forming) | H(+) + IMP(2-) + L-aspartate(1-) + GTP <=> 2 H(+) + GDP(2-) + N(6)-(1,2-dicarboxylatoethyl)-AMP(4-) + phosphate | intracellular | 6.3.4.4 | EF62_0405 | -
MNXR514_i: N6-(1,2-dicarboxyethyl)AMP AMP-lyase (fumarate-forming) | AMP + fumarate(2-) <=> N(6)-(1,2-dicarboxylatoethyl)-AMP(4-) | intracellular | 4.3.2.2 | EF62_2550 | -
MNXR5617_i: L-aspartate 4-carboxy-lyase (L-alanine-forming) | H(+) + L-aspartate(1-) <=> CO(2) + L-alanine zwitterion | intracellular | 4.1.1.12 | EF62_1474 | -
MNXR32635_i: L-Alanine:2-oxoglutarate aminotransferase | pyruvate + L-glutamate <=> 2-oxoglutarate + L-alanine zwitterion | intracellular | 2.6.1.2 | EF62_1757 | -
MNXR31609_i: L-Glutamate:NADP+ oxidoreductase (transaminating) | H(+) + 2-oxoglutarate + L-glutamine zwitterion + NADPH <=> NADP(+) + 2 L-glutamate | intracellular | 1.4.1.13 | EF62_2731 or EF62_1866 | -
MNXR31608_i: L-glutamate:NAD+ oxidoreductase (transaminating) | H(+) + NADH(2-) + 2-oxoglutarate + L-glutamine zwitterion <=> NAD(+) + 2 L-glutamate | intracellular | 1.4.1.14 | EF62_2731 or EF62_1866 | -
MNXR33333_i: L-Glutamate:NADP+ oxidoreductase (deaminating) | H2O + NADP(+) + L-glutamate <=> H(+) + NH4(+) + 2-oxoglutarate + NADPH | intracellular | 1.4.1.13, 1.4.1.2, 1.4.1.3, 1.4.1.4 | EF62_1866 or EF62_2731 | -
MNXR32818_i: L-glutamate:NAD+ oxidoreductase (deaminating) | H2O + NAD(+) + L-glutamate <=> H(+) + NADH(2-) + NH4(+) + 2-oxoglutarate | intracellular | 1.4.1.2, 1.4.1.3, 1.4.1.4 | EF62_1866 or EF62_2731 | -
MNXR32641_i: L-Aspartate:2-oxoglutarate aminotransferase | oxaloacetate + L-glutamate <=> 2-oxoglutarate + L-aspartate(1-) | intracellular | 2.6.1.1 | EF62_1757 | -
MNXR842_i: L-Asparagine amidohydrolase | NH4(+) + L-aspartate(1-) <=> L-asparagine zwitterion + H2O | intracellular | 3.5.1.1, 3.5.1.38, 3.5.5.4 | EF62_1613 | -
MNXR844_i: L-aspartate:ammonia ligase (AMP-forming) | H(+) + diphosphate(3-) + AMP + L-asparagine zwitterion <=> NH4(+) + ATP + L-aspartate(1-) | intracellular | 6.3.1.1, 6.3.5.4 | EF62_1613 | -
MNXR33036_i: L-aspartate:L-glutamine amido-ligase (AMP-forming) | H2O + ATP + L-glutamine zwitterion + L-aspartate(1-) <=> H(+) + diphosphate(3-) + AMP + L-asparagine zwitterion + L-glutamate | intracellular | 6.3.5.4 | EF62_1613 or EF62_2731 | -
MNXR32767_i: L-Glutamate:ammonia ligase (ADP-forming) | H(+) + L-glutamine zwitterion + ADP + phosphate <=> NH4(+) + ATP + L-glutamate | intracellular | 6.3.1.2 | EF62_2460 | -
MNXR37162_i: L-glutamine:D-fructose-6-phosphate isomerase (deaminating) | L-glutamine zwitterion + beta-D-fructofuranose 6-phosphate(2-) <=> 2-ammonio-2-deoxy-D-glucopyranose 6-phosphate(1-) + L-glutamate | intracellular | 2.6.1.16 | EF62_2451 or EF62_0618 or EF62_0788 | -
MNXR32746_i: L-Glutamine amidohydrolase | H2O + L-glutamine zwitterion <=> NH4(+) + L-glutamate | intracellular | 1.4.1.13, 1.4.7.1, 3.5.1.2, 3.5.1.38, 4.3.3.6, 6.3.5.4, 6.3.5.5 | EF62_2460 | -
MNXR621_i: L-Alanine:NAD+ oxidoreductase (deaminating) | H2O + L-alanine zwitterion + NAD(+) <=> H(+) + NADH(2-) + NH4(+) + pyruvate | intracellular | 1.4.1.1 | EF62_1757 | -
MNXR6370_i: Carbon-dioxide:ammonia ligase (ADP-forming,carbamate-phosphorylating) | 3 H(+) + carbamoyl phosphate(2-) + 2 ADP + phosphate <=> CO(2) + NH4(+) + H2O + 2 ATP | intracellular | 6.3.4.16 | EF62_0491 or EF62_0719 or EF62_1121 or EF62_2745 | -
MNXR574_i: L-Alanine:glyoxylate aminotransferase | pyruvate + glycine <=> L-alanine zwitterion + glyoxylate | intracellular | 2.6.1.44 | EF62_1757 | -
MNXR14595_i: L-alanine:oxaloacetate aminotransferase | pyruvate + L-aspartate(1-) <=> L-alanine zwitterion + oxaloacetate | intracellular | 2.6.1.12 | EF62_1757 | -